One subsystem of KBase model GCF_002214645.1, a genome-scale metabolic model of Diaphorobacter nitroreducens: 11 reactions and 9 genes.
The model file names no subsystems; reactions are grouped by the subsystem or pathway that their identifiers have in BiGG, VMH, KEGG or MetaCyc, so a group may be only a fragment of its pathway.

1. CoA:apo-[acyl-carrier-protein] pantetheinephosphotransferase, EC 2.7.8.-, 2.7.8.7
   CoA + apo-ACP ⇌ Adenosine 3-5-bisphosphate + ACP  (cytosol)
   Genes: acpS
   KEGG R01625

2. ATP:pantothenate 4'-phosphotransferase, EC 2.7.1.33
   ATP + PAN ⇌ ADP + H+ + 4-phosphopantothenate  (cytosol)
   Genes: BA022_RS12495
   KEGG R03018

3. (R)-4'-Phosphopantothenate:L-cysteine ligase, EC 6.3.2.5
   CTP + L-Cysteine + 4-phosphopantothenate → PPi + CMP + 2 H+ + (R)-4'-Phosphopantothenoyl-L-cysteine  (cytosol)
   Genes: coaBC
   KEGG R04231

4. N-[(R)-4'-Phosphopantothenoyl]-L-cysteine carboxy-lyase, EC 4.1.1.36
   H+ + (R)-4'-Phosphopantothenoyl-L-cysteine → CO2 + Phosphopantetheine  (cytosol)
   Genes: coaBC
   KEGG R03269

5. ATP:pantetheine-4'-phosphate adenylyltransferase, EC 2.7.7.3
   ATP + Phosphopantetheine ⇌ PPi + Dephospho-CoA  (cytosol)
   Genes: coaD
   KEGG R03035

6. ATP:dephospho-CoA 3'-phosphotransferase, EC 2.7.1.24
   ATP + Dephospho-CoA → ADP + CoA + H+  (cytosol)
   Genes: coaE
   KEGG R00130

7. (R)-4'-Phosphopantothenate:L-cysteine ligase, EC 6.3.2.5, 6.3.2.51
   ATP + L-Cysteine + 4-phosphopantothenate → PPi + AMP + 2 H+ + (R)-4'-Phosphopantothenoyl-L-cysteine  (cytosol)
   Genes: coaBC
   KEGG R04230

8. (R)-Pantoate:NADP+ 2-oxidoreductase, EC 1.1.1.169
   NADP + Pantoate ⇌ NADPH + H+ + 2-Dehydropantoate  (cytosol)
   Genes: ilvC or BA022_RS01315
   KEGG R02472

9. 5,10-Methylenetetrahydrofolate:3-methyl-2-oxobutanoate hydroxymethyltransferase, EC 2.1.2.11
   H2O + 3-Methyl-2-oxobutanoate + 5-10-Methylenetetrahydrofolate ⇌ Tetrahydrofolate + 2-Dehydropantoate  (cytosol)
   Genes: panB
   KEGG R01226

10. 2,3-Dihydroxy-3-methylbutanoate:NADP+ oxidoreductase (isomerizing), EC 1.1.1.86
   NADPH + H+ + ALCTT ⇌ NADP + 2,3-Dihydroxy-isovalerate  (cytosol)
   Genes: ilvC
   KEGG R03051

11. 2,3-Dihydroxy-3-methylbutanoate hydro-lyase, EC 4.2.1.9
   2,3-Dihydroxy-isovalerate → H2O + 3-Methyl-2-oxobutanoate  (cytosol)
   Genes: ilvD and ilvD
   KEGG R01209

Subsystem: Pantothenate and CoA biosynthesis